Vitamin E metabolism in Mus musculus
Subsystem of Mus musculus (alejandrocs98/masters-thesis), a genome-scale metabolic model of Mus musculus. It holds 5 reactions.

reaction | equation | compartment | EC | gene rule | PMID
RE2327 | Alpha-Tocopheryl Hydroquinone + Ubiquinone-10 <-> Alpha-Tocopheryl Quinone + Ubiquinol-10 | cytoplasm | - | - | -
HMR 6500 | Alpha-Tocopheryl Hydroquinone [cytoplasm] + Ubiquinone-10 [mitochondrion] <-> Alpha-Tocopheryl Quinone [cytoplasm] + Ubiquinol-10 [mitochondrion] | several | - | - | -
RE2705 | Gama-Tocopheroxyl Radical + Nitrite <-> 5-Nitro-Gama-Tocopherol | cytoplasm | - | - | -
HMR 6456 | Gama-Tocopheroxyl Radical + H+ <-> (+)-Gama-Tocopherol | cytoplasm | - | - | -
RE2948 | Peroxynitrite + (+)-Gama-Tocopherol + H+ -> 5-Nitro-Gama-Tocopherol + H2O | cytoplasm | - | - | -